Degradation of flavonoids - Dickeya fangzhongdai ND14b
KEGG pathway ced00946
Organism: Dickeya fangzhongdai ND14b (Prokaryotes > Bacteria > Enterobacteria > Dickeya)
Derived from the reference map by orthology, which does not show that the pathway is active here.
Class: Metabolism > Biosynthesis of other secondary metabolites

Flavonoids are polyphenolic compounds with the C6-C3-C6 skeleton structure. Natural flavonoids, including their O-glycoside and C-glycoside forms, are synthesized as plant secondary metabolites and thus ubiquitously found in foods of plant origin. Because of the potential health benefits of dietary flavonoids, there has been much interest in characterizing the involvement of gut microbiome and identifying key metabolites and their interactions. For example, equol metabolized from soy products is known to have estrogenic activity.

## Reactions
* Daidzin => Daidzein. Daidzin + H2O <=> Daidzein + beta-D-Glucose (R13051, EC 3.2.1.21). Catalysed by beta-glucosidase: LH89_03610, LH89_03875.
* Genistin => Genistein. Genistin + H2O <=> Genistein + beta-D-Glucose (R13052, EC 3.2.1.21). Catalysed by beta-glucosidase: LH89_03610, LH89_03875.
* Isoquercitrin => Quercetin. Isoquercitrin + H2O <=> Quercetin + beta-D-Glucose (R13065, EC 3.2.1.21). Catalysed by beta-glucosidase: LH89_03610, LH89_03875.
* Naringenin 7-O-beta-D-glucoside => Naringenin. Naringenin 7-O-beta-D-glucoside + H2O <=> Naringenin + beta-D-Glucose (R13081, EC 3.2.1.21). Catalysed by beta-glucosidase: LH89_03610, LH89_03875.

## Compounds on the reference map, across all species
Oxaloacetate; Quercetin; Naringenin; 4-Hydroxyphenylacetate; Phloretin; Dihydrokaempferol; 3,4-Dihydroxyphenylacetate; Apigenin; Luteolin; Taxifolin; Phloretate; Phloroglucinol; Isoquercitrin; Rutin; Eriodictyol; Kaempferol; Genistein; Naringenin 7-O-beta-D-glucoside; Genistin; Naringin; Daidzein; Daidzin; 3,4-Dihydroxyphenylpropanoate; Puerarin; 4-Hydroxycinnamoylmethane; Equol; Dihydrogenistein; Alphitonin; Maesopsin; (R)-Dihydrodaidzein; (S)-Dihydrodaidzein; (3S,4R)-Tetrahydrodaidzein; O-Desmethylangolensin; 6'-Hydroxy-O-desmethylangolensin; 3-Hydroxyphloretin; 5,7,8-Trihydroxy-2-(4-hydroxyphenyl)-2,3-dihydro-4H-chromen-4-one; (2E,4E)-2,4-Dihydroxy-4-[6-(4-hydroxyphenyl)-2,4-dioxodihydro-2H-pyran-3(4H)-ylidene]but-2-enoate; 5-(4-Hydroxyphenyl)-3-oxovalero-delta-lactone; 5-Hydroxy-5-(4-hydroxyphenyl)-3-oxopentanoate; 4-Hydroxy-4-(4-hydroxyphenyl)-butan-2-one

## Related pathways
* Citrate cycle (TCA cycle)
